One subsystem of Path2Models BMID000000141446, a genome-scale metabolic model of Yersinia pseudotuberculosis serotype O:1b (strain IP 31758): 5 reactions and 4 genes.
The model assigns no subsystems; reactions are grouped by the KEGG pathway of their KEGG reaction, so a group may be only a fragment of its pathway. Arrows are two-way because the pipeline did not curate directions.

1. acetaldehyde:NAD+ oxidoreductase (CoA-acetylating), EC 1.2.1.10
   H(+) + NADH(2-) + acetyl-CoA(4-) <=> CoA + acetaldehyde + NAD(+)  (intracellular)
   Genes: YpsIP31758_1963 or MetaCyc_GH71_2008_MONOMER

2. R05247, EC 1.13.11.-, 1.14.12.-
   H(+) + NADH(2-) + dioxygen + p-cumate <=> cis-5,6-dihydroxy-4-isopropylcyclohexa-1,3-dienecarboxylate + NAD(+)  (intracellular)
   Genes: YpsIP31758_0844

3. 2-Hydroxy-5-methyl-cis,cis-muconate 2-Oxo-5-methyl-cis-muconate isomerase, EC 5.3.2.-
   2-Hydroxy-5-methyl-cis,cis-muconate <=> 5-methyl-2-oxo-3-hexene-1,6-dioate  (intracellular)
   Genes: YpsIP31758_4060

4. R05297, EC 4.2.1.132, 4.2.1.80
   2-Hydroxy-cis-hex-2,4-dienoate + H2O <=> 4-hydroxy-2-oxohexanoate  (intracellular)

5. R05298, EC 4.1.3.-, 4.1.3.39
   pyruvate + propanal <=> 4-hydroxy-2-oxohexanoate  (intracellular)

Subsystem: Xylene degradation